ViNE (diCenzo-GC/ViNE_Reconstruction): choline biosynthesis I
Organism: an organism or community that the file does not name
12 reactions and 22 genes.

reaction | equation | compartment | EC | gene rule | PMID
Leave_MNXR105345_C: phosphoethanolamine N-methyltransferase | Leave_S-ADENOSYLMETHIONINE[C] + Leave_PHOSPHORYL-ETHANOLAMINE[C] -> Leave_PROTON[C] + Leave_ADENOSYL-HOMO-CYS[C] + Leave_CPD-406[C] | C | - | Leave_MtrunA17Chr8g0393121 | -
Leave_MNXR104335_C: RXN-5641 | Leave_PROTON[C] + Leave_SER[C] -> Leave_CARBON-DIOXIDE[C] + Leave_ETHANOL-AMINE[C] | C | - | Leave_MtrunA17Chr4g0039171 or Leave_MtrunA17Chr1g0202071 | -
Leave_MNXR97969_C: ethanolamine kinase | Leave_ATP[C] + Leave_ETHANOL-AMINE[C] -> Leave_PROTON[C] + Leave_ADP[C] + Leave_PHOSPHORYL-ETHANOLAMINE[C] | C | - | Leave_MtrunA17Chr1g0201341 or Leave_MtrunA17Chr8R0082170 or Leave_MtrunA17Chr8R0082390 or Leave_MtrunA17Chr8g0354081 or Leave_MtrunA17Chr8g0354091 | -
Root_MNXR105345_C: phosphoethanolamine N-methyltransferase | Root_S-ADENOSYLMETHIONINE[C] + Root_PHOSPHORYL-ETHANOLAMINE[C] -> Root_PROTON[C] + Root_ADENOSYL-HOMO-CYS[C] + Root_CPD-406[C] | C | - | Root_MtrunA17Chr8g0393121 | -
Root_MNXR104335_C: RXN-5641 | Root_PROTON[C] + Root_SER[C] -> Root_CARBON-DIOXIDE[C] + Root_ETHANOL-AMINE[C] | C | - | Root_MtrunA17Chr4g0039171 or Root_MtrunA17Chr1g0202071 | -
Root_MNXR97969_C: ethanolamine kinase | Root_ATP[C] + Root_ETHANOL-AMINE[C] -> Root_PROTON[C] + Root_ADP[C] + Root_PHOSPHORYL-ETHANOLAMINE[C] | C | - | Root_MtrunA17Chr1g0201341 or Root_MtrunA17Chr8R0082170 or Root_MtrunA17Chr8R0082390 or Root_MtrunA17Chr8g0354081 or Root_MtrunA17Chr8g0354091 | -
NoduleIId_MNXR105345_C: phosphoethanolamine N-methyltransferase | NoduleIId_S-ADENOSYLMETHIONINE[C] + NoduleIId_PHOSPHORYL-ETHANOLAMINE[C] -> NoduleIId_PROTON[C] + NoduleIId_ADENOSYL-HOMO-CYS[C] + NoduleIId_CPD-406[C] | C | - | NoduleIId_MtrunA17Chr8g0393121 | -
NoduleIId_MNXR104335_C: RXN-5641 | NoduleIId_PROTON[C] + NoduleIId_SER[C] -> NoduleIId_CARBON-DIOXIDE[C] + NoduleIId_ETHANOL-AMINE[C] | C | - | NoduleIId_MtrunA17Chr1g0202071 | -
NoduleIId_MNXR97969_C: ethanolamine kinase | NoduleIId_ATP[C] + NoduleIId_ETHANOL-AMINE[C] -> NoduleIId_PROTON[C] + NoduleIId_ADP[C] + NoduleIId_PHOSPHORYL-ETHANOLAMINE[C] | C | - | NoduleIId_MtrunA17Chr1g0201341 | -
NoduleIIp_MNXR105345_C: phosphoethanolamine N-methyltransferase | NoduleIIp_S-ADENOSYLMETHIONINE[C] + NoduleIIp_PHOSPHORYL-ETHANOLAMINE[C] -> NoduleIIp_PROTON[C] + NoduleIIp_ADENOSYL-HOMO-CYS[C] + NoduleIIp_CPD-406[C] | C | - | NoduleIIp_MtrunA17Chr8g0393121 | -
NoduleIIp_MNXR104335_C: RXN-5641 | NoduleIIp_PROTON[C] + NoduleIIp_SER[C] -> NoduleIIp_CARBON-DIOXIDE[C] + NoduleIIp_ETHANOL-AMINE[C] | C | - | NoduleIIp_MtrunA17Chr4g0039171 | -
NoduleIIp_MNXR97969_C: ethanolamine kinase | NoduleIIp_ATP[C] + NoduleIIp_ETHANOL-AMINE[C] -> NoduleIIp_PROTON[C] + NoduleIIp_ADP[C] + NoduleIIp_PHOSPHORYL-ETHANOLAMINE[C] | C | - | NoduleIIp_MtrunA17Chr1g0201341 | -

Genes: Leave_MtrunA17Chr8g0393121, Leave_MtrunA17Chr1g0201341, Leave_MtrunA17Chr8R0082170, Leave_MtrunA17Chr8R0082390, Leave_MtrunA17Chr8g0354081, Leave_MtrunA17Chr8g0354091, Leave_MtrunA17Chr4g0039171, Leave_MtrunA17Chr1g0202071, Root_MtrunA17Chr8g0393121, Root_MtrunA17Chr1g0201341, Root_MtrunA17Chr8R0082170, Root_MtrunA17Chr8R0082390, Root_MtrunA17Chr8g0354081, Root_MtrunA17Chr8g0354091, Root_MtrunA17Chr4g0039171, Root_MtrunA17Chr1g0202071, NoduleIId_MtrunA17Chr8g0393121, NoduleIId_MtrunA17Chr1g0201341, NoduleIId_MtrunA17Chr1g0202071, NoduleIIp_MtrunA17Chr8g0393121, NoduleIIp_MtrunA17Chr1g0201341, NoduleIIp_MtrunA17Chr4g0039171